One subsystem of Lactobacillus parabuchneri strain FAM23164 (Tjmoutinho/Lactobacillus), a genome-scale metabolic model of Lentilactobacillus parabuchneri: 8 reactions and 6 genes.
The model file names no subsystems; reactions are grouped by the subsystem or pathway that their identifiers have in BiGG, VMH, KEGG or MetaCyc, so a group may be only a fragment of its pathway.

1. D-ribulose 5-phosphate formate-lyase (L-3,4-dihydroxybutan-2-one 4-phosphate-forming), EC 4.1.99.12
   D-Ribulose5-phosphate -> Formate + H+ + 3-4-dihydroxy-2-butanone4-phosphate  (cytosol)
   Genes: 152331_._30_._peg_._102 and 152331_._30_._peg_._102

2. 5-amino-6-(D-ribitylamino)uracil butanedionetransferase, EC 2.5.1.78
   4--1-D-Ribitylamino-5-aminouracil + 3-4-dihydroxy-2-butanone4-phosphate <-> 2 H2O + Phosphate + H+ + 6-7-Dimethyl-8--1-D-ribityllumazine  (cytosol)
   Genes: 152331_._30_._peg_._101

3. 6,7-Dimethyl-8-(1-D-ribityl)lumazine:6,7-dimethyl-8-(1-D-ribityl)lumazine 2,3-butanediyltransferase, EC 2.5.1.9
   H+ + 2 6-7-Dimethyl-8--1-D-ribityllumazine -> Riboflavin + 4--1-D-Ribitylamino-5-aminouracil  (cytosol)
   Genes: 152331_._30_._peg_._103

4. ATP:riboflavin 5'-phosphotransferase, EC 2.7.1.26
   ATP + Riboflavin <-> ADP + FMN + H+  (cytosol)
   Genes: 152331_._30_._peg_._2479 and 152331_._30_._peg_._2479

5. ATP:FMN adenylyltransferase, EC 2.7.7.2
   ATP + FMN -> PPi + FAD  (cytosol)
   Genes: 152331_._30_._peg_._2479 and 152331_._30_._peg_._2479

6. GTP 7,8-8,9-dihydrolase (diphosphate-forming), EC 3.5.4.25
   3 H2O + GTP -> PPi + Formate + 3 H+ + 2,5-Diamino-6-(5'-phosphoribosylamino)-4-pyrimidineone  (cytosol)
   Genes: 152331_._30_._peg_._102

7. 2,5-Diamino-6-hydroxy-4-(5-phosphoribosylamino)-pyrimidine 2-aminohydrolase, EC 3.5.4.26
   H2O + H+ + 2,5-Diamino-6-(5'-phosphoribosylamino)-4-pyrimidineone -> NH3 + 5-Amino-6--5-phosphoribosylaminouracil  (cytosol)
   Genes: (152331_._30_._peg_._104 and 152331_._30_._peg_._104) or 152331_._30_._peg_._1460

8. 5-amino-6-(5-phosphoribitylamino)uracil:NADP+ 1'-oxidoreductase, EC 1.1.1.193
   NADP + 5-Amino-6--5-phosphoribitylaminouracil <-> NADPH + H+ + 5-Amino-6--5-phosphoribosylaminouracil  (cytosol)
   Genes: 152331_._30_._peg_._104 or 152331_._30_._peg_._104

Genes: 152331_._30_._peg_._102, 152331_._30_._peg_._2479, 152331_._30_._peg_._101, 152331_._30_._peg_._103, 152331_._30_._peg_._104, 152331_._30_._peg_._1460

Subsystem: Riboflavin metabolism